Cardiolipin Biosynthesis CL(i-12:0/19:0/i-19:0/i-19:0) (SMP0328025)

Organism: Mus musculus
Category: Metabolite Pathway / Metabolic

Summary
Cardiolipin (CL) is an important component of the inner mitochondrial membrane where it constitutes about 20% of the total lipid composition. It is essential for the optimal function of numerous enzymes that are involved in mitochondrial energy metabolism (Wikipedia). Cardiolipin biosynthesis occurs mainly in the mitochondria, but there also exists an alternative synthesis route for CDP-diacylglycerol that takes place in the endoplasmic reticulum. This second route may supplement this pathway. All membrane-localized enzymes are coloured dark green in the image. First, dihydroxyacetone phosphate (or glycerone phosphate) from glycolysis is used by the cytosolic enzyme glycerol-3-phosphate dehydrogenase [NAD(+)] to synthesize sn-glycerol 3-phosphate. Second, the mitochondrial outer membrane enzyme glycerol-3-phosphate acyltransferase esterifies an acyl-group to the sn-1 position of sn-glycerol 3-phosphate to form 1-acyl-sn-glycerol 3-phosphate (lysophosphatidic acid or LPA). Third, the enzyme 1-acyl-sn-glycerol-3-phosphate acyltransferase converts LPA into phosphatidic acid (PA or 1,2-diacyl-sn-glycerol 3-phosphate) by esterifying an acyl-group to the sn-2 position of the glycerol backbone. PA is then transferred to the inner mitochondrial membrane to continue cardiolipin synthesis. Fourth, magnesium-dependent phosphatidate cytidylyltransferase catalyzes the conversion of PA into CDP-diacylglycerol. Fifth, CDP-diacylglycerol--glycerol-3-phosphate 3-phosphatidyltransferase synthesizes phosphatidylglycerophosphate (PGP). Sixth, phosphatidylglycerophosphatase and protein-tyrosine phosphatase dephosphorylates PGP to form phosphatidylglycerol (PG). Last, cardiolipin synthase catalyzes the synthesis of cardiolipin by transferring a phosphatidyl group from a second CDP-diacylglycerol to PG. It requires a divalent metal cation cofactor.

References
PMID 3027100, PMID 3755721, PMID 3015943, PMID 1721057, PMID 16682971, PMID 16141072